Folate biosynthesis in Lactiplantibacillus plantarum WJL
Subsystem of Lactobacillus plantarum WJL (Tjmoutinho/Lactobacillus), a genome-scale metabolic model of Lactiplantibacillus plantarum WJL. It holds 10 reactions and 9 genes.
The model file names no subsystems; reactions are grouped by the subsystem or pathway that their identifiers have in BiGG, VMH, KEGG or MetaCyc, so a group may be only a fragment of its pathway.

reaction | equation | compartment | EC | gene rule | PMID
rxn02504_c: 2-amino-4-hydroxy-6-(D-erythro-1,2,3-trihydroxypropyl)-7,8-dihydropteridine glycolaldehyde-lyase | Dihydroneopterin ⇌ Glycolaldehyde + 6-hydroxymethyl dihydropterin | cytosol | 4.1.2.25 | 1350466_._3_._peg_._3088 | -
rxn02503_c: ATP:2-amino-4-hydroxy-6-hydroxymethyl-7,8-dihydropteridine 6'-pyrophosphotransferase | ATP + 6-hydroxymethyl dihydropterin ⇌ AMP + H+ + 2-Amino-4-hydroxy-6-hydroxymethyl-7-8-dihydropteridinediphosphate | cytosol | 2.7.6.3 | 1350466_._3_._peg_._3089 | -
rxn02201_c: 2-amino-4-hydroxy-6-hydroxymethyl-7,8-dihydropteridine-diphosphate:4-aminobenzoate 2-amino-4-hydroxydihydropteridine-6-methenyltransferase | ABEE + 2-Amino-4-hydroxy-6-hydroxymethyl-7-8-dihydropteridinediphosphate → PPi + H+ + Dihydropteroate | cytosol | 2.5.1.15 | 1350466_._3_._peg_._3093 or (1350466_._3_._peg_._342 or 1350466_._3_._peg_._343) | -
rxn02200_c: 2-amino-4-hydroxy-6-hydroxymethyl-7,8-dihydropteridine:4-aminobenzoate 2-amino-4-hydroxydihydropteridine-6-methenyltransferase | ABEE + 6-hydroxymethyl dihydropterin ⇌ H2O + Dihydropteroate | cytosol | 2.5.1.15 | 1350466_._3_._peg_._3093 or (1350466_._3_._peg_._342 or 1350466_._3_._peg_._343) | -
rxn01603_c: 7,8-dihydropteroate:L-glutamate ligase (ADP-forming) | ATP + L-Glutamate + Dihydropteroate → ADP + Phosphate + H+ + Dihydrofolate | cytosol | 6.3.2.12, 6.3.2.17 | (1350466_._3_._peg_._3091 or 1350466_._3_._peg_._3221) and (1350466_._3_._peg_._3091 or 1350466_._3_._peg_._3221) | -
rxn00302_c: GTP 8,9-hydrolase | H2O + GTP → Formamidopyrimidine nucleoside triphosphate | cytosol | 3.5.4.16 | 1350466_._3_._peg_._3090 or 1350466_._3_._peg_._3241 | -
rxn03419_c: formamidopyrimidine nucleoside triphosphate amidohydrolase | H2O + Formamidopyrimidine nucleoside triphosphate ⇌ Formate + H+ + 2,5-Diaminopyrimidine nucleoside triphosphate | cytosol | 3.5.4.16 | 1350466_._3_._peg_._3090 or 1350466_._3_._peg_._3241 | -
rxn03421_c: 2,5-Diaminopyrimidine nucleoside triphosphate mutase | 2,5-Diaminopyrimidine nucleoside triphosphate ⇌ 2,5-Diamino-6-(5'-triphosphoryl-3',4'-trihydroxy-2'-oxopentyl)- amino-4-oxopyrimidine | cytosol | 3.5.4.16 | 1350466_._3_._peg_._3090 or 1350466_._3_._peg_._3241 | -
rxn03174_c: 2-Amino-4-hydroxy-6-(erythro-1,2,3-trihydroxypropyl) dihydropteridine triphosphate hydrolase | 2,5-Diamino-6-(5'-triphosphoryl-3',4'-trihydroxy-2'-oxopentyl)- amino-4-oxopyrimidine → H2O + 7,8-Dihydroneopterin 3'-triphosphate | cytosol | 3.5.4.16 | 1350466_._3_._peg_._3090 or 1350466_._3_._peg_._3241 | -
rxn00689_c: Tetrahydrofolate:L-glutamate gamma-ligase (ADP-forming) | ATP + L-Glutamate + Tetrahydrofolate → ADP + Phosphate + H+ + THF-L-glutamate | cytosol | 6.3.2.17 | (1350466_._3_._peg_._3091 or 1350466_._3_._peg_._3221) and (1350466_._3_._peg_._3091 or 1350466_._3_._peg_._3221) | -

Genes: 1350466_._3_._peg_._3093, 1350466_._3_._peg_._342, 1350466_._3_._peg_._343, 1350466_._3_._peg_._3088, 1350466_._3_._peg_._3090, 1350466_._3_._peg_._3241, 1350466_._3_._peg_._3089, 1350466_._3_._peg_._3091, 1350466_._3_._peg_._3221